Phenylalanine metabolism in Helicobacter pylori GAM103Bi
Subsystem of AGORA2 Helicobacter pylori GAM103Bi, a genome-scale metabolic model of Helicobacter pylori GAM103Bi, version 2.01. It holds 10 reactions and 12 genes.
Reactions are grouped by the subsystem they have in other AGORA2 strains.

1. 3-deoxy-D-arabino-heptulosonate 7-phosphate synthetase, EC 4.1.2.15
   D-Erythrose 4-phosphate + H2O + Phosphoenolpyruvate => 2-Dehydro-3-deoxy-D-arabino-heptonate 7-phosphate + phosphate  (cytoplasm)
   Genes: unknown genes and HMPREF1393_RS09775

2. 3-dehydroquinate synthase, EC 4.2.3.4
   2-Dehydro-3-deoxy-D-arabino-heptonate 7-phosphate => 3-Dehydroquinate + phosphate  (cytoplasm)
   Genes: HMPREF1393_RS03465 or WP_001925852.1

3. 3-dehydroquinate dehydratase, irreversible, EC 4.2.1.10
   3-Dehydroquinate => 3-Dehydroshikimate + H2O  (cytoplasm)
   Genes: HMPREF1393_RS02850 or WP_025452165.1

4. shikimate dehydrogenase, EC 1.1.1.25
   3-Dehydroshikimate + H+ + NADPH <=> NADP+ + Shikimate  (cytoplasm)
   Genes: HMPREF1393_RS05920 or WP_001926208.1

5. shikimate kinase, EC 2.7.1.71
   ATP + Shikimate => ADP + H+ + Shikimate 5-phosphate  (cytoplasm)
   Genes: 1159021.3.757_1.peg

6. 3-phosphoshikimate 1-carboxyvinyltransferase, EC 2.5.1.19
   Phosphoenolpyruvate + Shikimate 5-phosphate <=> 5-O-(1-Carboxyvinyl)-3-phosphoshikimate + phosphate  (cytoplasm)
   Genes: 1159021.3.430_6.peg

7. chorismate synthase, EC 4.2.3.5
   5-O-(1-Carboxyvinyl)-3-phosphoshikimate => chorismate + phosphate  (cytoplasm)
   Genes: 1159021.3.1207_9.peg

8. chorismate mutase, EC 5.4.99.5
   chorismate => Prephenate  (cytoplasm)
   Genes: 1159021.3.998_10.peg

9. L-arogenate:2-oxoglutarate aminotransferase, EC 2.6.1.57
   L-Arogenate + Oxaloacetate <=> L-aspartate + Prephenate  (cytoplasm)
   Genes: 1159021.3.1200_21.peg

10. Phenylalanine Transaminase, EC 2.6.1.1, 2.6.1.42, 2.6.1.5, 2.6.1.57, 2.6.1.58, 2.6.1.9
   2-Oxoglutarate + L-phenylalanine <=> L-glutamate + keto-phenylpyruvate  (cytoplasm)
   Genes: 1159021.3.1200_21.peg